Path2Models BMID000000141734: beta-Alanine metabolism
Organism: Odoribacter splanchnicus (strain ATCC 29572 / DSM 20712 / JCM 15291 / NCTC 10825 / 1651/6)
2 reactions and 5 genes.
The model assigns no subsystems; reactions are grouped by the KEGG pathway of their KEGG reaction, so a group may be only a fragment of its pathway. Arrows are two-way because the pipeline did not curate directions.

1. (R)-Pantoate:beta-alanine ligase (AMP-forming) (MNXR4088_i), EC 6.3.2.1
   H(+) + diphosphate(3-) + AMP + (R)-pantothenate <-> beta-alanine zwitterion + ATP + (R)-pantoate  (intracellular)
   Genes: Odosp_2742 or MetaCyc_GI68_2792_MONOMER
   KEGG R02473

2. L-aspartate 1-carboxy-lyase (beta-alanine-forming) (MNXR855_i), EC 4.1.1.11, 4.1.1.15
   H(+) + L-aspartate(1-) <-> CO(2) + beta-alanine zwitterion  (intracellular)
   Genes: Odosp_1307 or Odosp_2741 or MetaCyc_GI68_2791_MONOMER
   KEGG R00489

Genes: Odosp_2742, MetaCyc_GI68_2792_MONOMER, Odosp_1307, Odosp_2741, MetaCyc_GI68_2791_MONOMER